ergothioneine biosynthesis II (fungi) in an organism or community that the file does not name
Subsystem of metaCycRxns (SysBioChalmers/RAVEN), a genome-scale metabolic model of an organism or community that the file does not name. It holds 5 reactions.

1. S-adenosyl-L-methionine:L-histidine Nalpha-methyltransferase, EC 2.1.1.44
   L-Histidine + 3 S-Adenosyl-L-methionine → 3 S-Adenosyl-homocysteine + Hercynine + 3 H+
   Evidence: PMID 20420449

2. RXN-15801, EC 1.14.99.51
   Hercynine + L-Cysteine + O2 → (2R)-2-azaniumyl-3-({4-[(2S)-2-carboxylato-2-(trimethylazaniumyl)ethyl]-1H-imidazol-2-yl}sulfinyl)propanoate + H2O

3. RXN-18088
   (2R)-2-azaniumyl-3-({4-[(2S)-2-carboxylato-2-(trimethylazaniumyl)ethyl]-1H-imidazol-2-yl}sulfinyl)propanoate + H2O → NH3 + 2-(hydroxysulfanyl)hercynine + Pyruvate

4. RXN-18089
   2-(hydroxysulfanyl)hercynine + A(H2) → an oxidized electron carrier + Ergothioneine + H2O

5. RXN-15804
   ergothioneine (thione form) ⇌ Ergothioneine